Phenylpropanoid biosynthesis in an organism or community that the file does not name
Subsystem of Model Exported from COBRA Toolbox (emilpaulitz/PCM), a genome-scale metabolic model of an organism or community that the file does not name. It holds 5 reactions and 3 genes.

1. sinapoylcholine sinapohydrolase (R02381)
   H2O, water + Sinapine → Choline + Sinapate  (chloroplast)
   Note: Evidence and GPR from Uniprot or BRENDA

2. coniferin beta-D-glucosidase (R02595)
   H2O, water + Coniferin → Glucose + Coniferyl alcohol  (chloroplast)
   Note: Evidence and GPR from Uniprot or BRENDA

3. R08987 (R08987_EXP_1)
   N1,N5,N10-Tri(hydroxyferuloyl) spermidine + S-Adenosylmethionine → H+, proton + N1,N5-Di(hydroxyferuloyl)-N10-sinapoyl spermidine + Adenosylhomocysteine  (chloroplast)
   Genes: ATBay_0_1G58110
   Note: Imported from aragem model, gpr from Uniprot

4. R08987 (R08987_EXP_2)
   N1,N5,N10-Tri(hydroxyferuloyl) spermidine + S-Adenosylmethionine → H+, proton + N1,N5-Di(hydroxyferuloyl)-N10-sinapoyl spermidine + Adenosylhomocysteine  (chloroplast)
   Genes: ATBay_0_3G58710
   Note: Imported from aragem model, gpr from Uniprot

5. R08987 (R08987_EXP_3)
   N1,N5,N10-Tri(hydroxyferuloyl) spermidine + S-Adenosylmethionine → H+, proton + N1,N5-Di(hydroxyferuloyl)-N10-sinapoyl spermidine + Adenosylhomocysteine  (chloroplast)
   Genes: ATBay_0_5G28410
   Note: Imported from aragem model, gpr from Uniprot

Genes: ATBay_0_1G58110, ATBay_0_3G58710, ATBay_0_5G28410